A KEGG organism pathway
Organism: Streptococcus pneumoniae Hungary19A 6 (serotype 19A) (Prokaryotes > Bacteria > Bacilli > Streptococcus)
Derived from the reference map by orthology, which does not show that the pathway is active here.

Reactions
  UDP-glucose <=> UDP-glucuronate. UDP-glucose + H2O + 2 NAD+ <=> UDP-glucuronate + 2 NADH + 2 H+ (R00286, EC 1.1.1.22). Catalysed by UDPglucose 6-dehydrogenase: SPH_0252.
  D-Glucose 1-phosphate => UDP-glucose. UTP + D-Glucose 1-phosphate <=> Diphosphate + UDP-glucose (R00289, EC 2.7.7.9). Catalysed by UTP--glucose-1-phosphate uridylyltransferase: galU (SPH_2279).
  3-Dehydro-L-gulonate 6-phosphate => L-Xylulose 5-phosphate. 3-Dehydro-L-gulonate 6-phosphate + H+ <=> L-Xylulose 5-phosphate + CO2 (R07125, EC 4.1.1.85). Catalysed by 3-dehydro-L-gulonate-6-phosphate decarboxylase: SPH_2188.
  L-Xylulose <=> L-Xylulose 1-phosphate. ATP + L-Xylulose <=> ADP + L-Xylulose 1-phosphate (R01902, EC 2.7.1.5). Catalysed by rhamnulokinase: SPH_2361.
  D-Ribulose 5-phosphate <=> D-Xylulose 5-phosphate (R01529, EC 5.1.3.1). Catalysed by ribulose-phosphate 3-epimerase: rpe (SPH_2124).
  D-Ribitol 5-phosphate <=> D-Ribulose 5-phosphate. D-Ribitol 5-phosphate + NADP+ <=> D-Ribulose 5-phosphate + NADPH + H+ (R01525, EC 1.1.1.405). Catalysed by ribitol-5-phosphate 2-dehydrogenase (NADP+): SPH_1386.
  D-Arabinose <=> D-Ribulose (R01577, EC 5.3.1.3). Catalysed by L-fucose/D-arabinose isomerase: fucI (SPH_2352).
  D-Ribulose 1-phosphate <=> Glycerone phosphate + Glycolaldehyde (R12696, EC 4.1.2.17). Catalysed by L-fuculose-phosphate aldolase: SPH_2360.
  L-Ribulose 5-phosphate <=> L-Xylulose 5-phosphate (R03244, EC 5.1.3.22). Catalysed by L-ribulose-5-phosphate 3-epimerase: SPH_2187.
  L-Ribulose 5-phosphate <=> D-Xylulose 5-phosphate (R05850, EC 5.1.3.4). Catalysed by L-ribulose-5-phosphate 4-epimerase: SPH_2186.
  D-Ribitol 5-phosphate <=> CDP-ribitol. CTP + D-Ribitol 5-phosphate <=> Diphosphate + CDP-ribitol (R02921, EC 2.7.7.40). Catalysed by D-ribitol-5-phosphate cytidylyltransferase: SPH_1387.

This pathway is Pentose and glucuronate interconversions - Streptococcus pneumoniae Hungary19A 6 (serotype 19A).
KEGG pathway spv00040
Class: Metabolism > Carbohydrate metabolism
